Base excision repair - Helicobacter cetorum MIT 99-5656
KEGG pathway hcm03410
Organism: Helicobacter cetorum MIT 99-5656 (Prokaryotes > Bacteria > Campylobacterota > Helicobacter)
The steps and any description are KEGG's general ones. This genome's genes are matched to them by orthology.
Class: Genetic Information Processing > Replication and repair

Base excision repair (BER) is the predominant DNA damage repair pathway for the processing of small base lesions, derived from oxidation and alkylation damages. BER is normally defined as DNA repair initiated by lesion-specific DNA glycosylases and completed by either of the two sub-pathways: short-patch BER where only one nucleotide is replaced and long-patch BER where 2-13 nucleotides are replaced. Each sub-pathway of BER relies on the formation of protein complexes that assemble at the site of the DNA lesion and facilitate repair in a coordinated fashion. This process of complex formation appears to provide an increase in specificity and efficiency to the BER pathway, thereby facilitating the maintenance of genome integrity by preventing the accumulation of highly toxic repair intermediates.

## Genes
  HCD_01330: endonuclease III [K10773; EC 3.2.2.-, 4.2.99.18]
  HCD_04260: uracil-DNA glycosylase [K03648; EC 3.2.2.27]
  HCD_03225: DNA glycosylase MutY [K03575; EC 3.2.2.31]
  HCD_06745: transferase [K21929; EC 3.2.2.27]
  HCD_04590: exodeoxyribonuclease III [K01142; EC 3.1.11.2]
  HCD_02095: single-stranded-DNA-specific exonuclease [K07462; EC 3.1.-.-]
  ligA (HCD_05370): NAD-dependent DNA ligase LigA [K01972; EC 6.5.1.2]
